One subsystem of Model Exported from COBRA Toolbox (emilpaulitz/PCM), a genome-scale metabolic model of an organism or community that the file does not name: 3 reactions and 1 gene.

1. Phosphoglucomutase, EC 5.4.2.2
   beta-D-glucose 6-phosphate ⇌ Glucose 1-phosphate  (chloroplast)
   Genes: ATTsu_0_5G50800

2. alpha-D-glucose 1,6-phosphomutase, EC 5.4.2.2
   2 H+, proton + Glucose 1-phosphate ⇌ D-Glucose 6-phosphate  (chloroplast)
   Genes: ATTsu_0_5G50800

3. D-glucono-1,5-lactone lactonohydrolase, EC 3.1.1.17
   H2O, water + D-Glucono-1,5-lactone → D-Gluconic acid  (chloroplast)
   Note: Evidence and GPR from Uniprot or BRENDA

Subsystem: MetaCyc:glucose and glucose-1-phosphate degradation